AGORA2 Cutibacterium acnes HL025PA1: Tryptophan metabolism
Organism: Cutibacterium acnes HL025PA1
9 reactions and 12 genes.

1. 2-Aminomuconate Reductase, EC 1.5.1.-
   2-aminomuconate(2-) + H2O + H+ + NADPH => 2-oxoadipate(2-) + NADP+ + Ammonium  (cytosol)
   Genes: WP_002537201.1

2. 5-(2-Formylethyl)-4,6-dihydroxypicolinate: NADP+ Oxidoreductase
   5-(beta-Formylethyl)-4,6-dihydroxypicolinate + H2O + NADP+ <=> 5-(beta-Carboxyethyl)-4,6-dihydroxypicolinate + 2 H+ + NADPH  (cytosol)
   Genes: HMPREF9587_RS10085 or WP_002523027.1

3. 5-(2-Formylethyl)-4,6-dihydroxypicolinate: NAD+ Oxidoreductase
   5-(beta-Formylethyl)-4,6-dihydroxypicolinate + H2O + NAD+ <=> 5-(beta-Carboxyethyl)-4,6-dihydroxypicolinate + 2 H+ + NADH  (cytosol)
   Genes: HMPREF9587_RS10085 or WP_002523027.1

4. Catalase, EC 1.11.1.6
   2 3-hydroxyanthranilate + 4 O2 => Cinnavalininate + 2 Hydrogen peroxide + 4 H+ + 2 superoxide  (cytosol)
   Genes: WP_002515777.1 or HMPREF9587_RS09035

5. indole-3-glycerol-phosphate synthase, EC 4.1.1.48
   1-(2-Carboxyphenylamino)-1-deoxy-D-ribulose 5-phosphate + H+ => C-(3-Indolyl)-glycerol 3-phosphate + CO2 + H2O  (cytosol)
   Genes: 765089.3.1561_9.peg

6. tryptophan synthase (indoleglycerol phosphate), EC 4.2.1.20
   C-(3-Indolyl)-glycerol 3-phosphate + L-serine => Glyceraldehyde 3-phosphate + H2O + L-tryptophan  (cytosol)
   Genes: 765089.3.1559_10.peg or 765089.3.1560_11.peg

7. (1S,2R)-1-C-(indol-3-yl)glycerol 3-phosphate, EC 4.2.1.20
   C-(3-Indolyl)-glycerol 3-phosphate <=> Glyceraldehyde 3-phosphate + Indole  (cytosol)
   Genes: (HMPREF9587_RS04105 and HMPREF9587_RS04110) or HMPREF9587_RS10010

8. tryptophan synthase (indole), EC 4.2.1.122, 4.2.1.20
   Indole + L-serine => H2O + L-tryptophan  (cytosol)
   Genes: (HMPREF9587_RS04105 and HMPREF9587_RS04110) or HMPREF9587_RS10010

9. Tryptophanase (L-tryptophan) irreversible
   H2O + L-tryptophan => Indole + Ammonium + Pyruvate  (cytosol)
   Genes: HMPREF9587_RS03795

Genes: WP_002537201.1, HMPREF9587_RS10085, WP_002523027.1, WP_002515777.1, HMPREF9587_RS09035, 765089.3.1561_9.peg, HMPREF9587_RS03795, 765089.3.1559_10.peg, 765089.3.1560_11.peg, HMPREF9587_RS04105, HMPREF9587_RS04110, HMPREF9587_RS10010